Propanoate metabolism in Homo sapiens
Subsystem of blankName (saracardoso/Metabolic_Models), a genome-scale metabolic model of Homo sapiens. It holds 21 reactions and 45 genes.

- ATP + CoA + propanoate → AMP + PPi + propanoyl-CoA in the cytosol. MAR00153 (EC 6.2.1.17, 6.2.1.1, 3.1.2.2), encoded by ACSS3 or ACSS2 or ACSS1. PMID 11013297, 11013297, 10843999, 11150295, 1924964, 2009071, 7341659. Rhea 20374, 20373; KEGG R00925; MetaNetX MNXR106753, MNXR95222. Closed in the default model.
- AMP + H+ + propanoyl-CoA → CoA + propinol adenylate in the cytosol. MAR04331 (EC 6.2.1.17, 6.2.1.1), encoded by ACSS3 or ACSS2 or ACSS1. PMID 10843999, 1924964, 2009071, 2884217, 7341659. KEGG R00926; MetaNetX MNXR105315, MNXR106754. Closed in the default model.
- H2O + OAA + propanoyl-CoA → 2-methylcitrate + CoA + H+ in the cytosol. MAR08078, no gene assigned. Rhea 57493, 57492; KEGG R00931; MetaNetX MNXR101417.
- 2-oxobutyrate + CoA + NAD+ → CO2 + NADH + propanoyl-CoA in the mitochondria. MAR03800 (EC 1.2.7.2), encoded by BCKDHB and DLD and DBT and BCKDHA. PMID 2649080, 283398, 3718468, 9381974. MetaNetX MNXR102133.
- FAD + propanoyl-CoA → acrylyl-CoA + FADH2 in the mitochondria. MAR03212 (EC 1.3.99.3), encoded by ACAD10 or ACADM or ACADS or ACAD8 or ACAD9 or ACADSB or ACAD11. KEGG R00924; MetaNetX MNXR103101. Closed in the default model.
- AMP + PPi + propanoyl-CoA → ATP + CoA + propanoate in the mitochondria. MAR03797 (EC 6.2.1.17), encoded by ACSS3 or ACSS2 or ACSS1. PMID 10843999, 11150295, 1924964, 2009071, 7341659. Rhea 20376, 20373; KEGG R00925; MetaNetX MNXR106753, MNXR95222. Closed in the default model.
- ATP + H+ + propanoate → PPi + propinol adenylate in the mitochondria. MAR04460 (EC 6.2.1.1, 6.2.1.17), encoded by ACSS3 or ACSS2 or ACSS1. PMID 10843999, 1924964, 2009071, 2884217, 7341659. KEGG R01354; MetaNetX MNXR105322, MNXR106947. Closed in the default model.
- 2 propanoyl-CoA ⇌ CoA + 2-Methyl-3-Oxo-Valeryl Coenzyme A in the mitochondria. Formation of 2-Methyl-3-Oxo-Valeryl Coa (EC 2.3.1.9), encoded by ACAT1.
- H2O + 2-Methyl-3-Oxo-Valeryl Coenzyme A → CoA + H+ + 2-Methyl-3-Oxo-Valerate in the mitochondria. Formation of 2-Methyl-3-Oxo-Valerate, no gene assigned.
- H+ + malonyl-CoA → acetyl-CoA + CO2 in the cytosol. MAR04105 (EC 4.1.1.9), encoded by MLYCD. PMID 101148, 10455107, 15003260, 4180063, 4731972, 5578610, 9869665. Rhea 18782, 18781; KEGG R00233; MetaNetX MNXR101412.
- H+ + malonyl-CoA → acetyl-CoA + CO2 in the mitochondria. MAR04106 (EC 4.1.1.9), encoded by MLYCD. PMID 101148, 10455107, 15003260, 4180063, 4731972, 5578610, 9869665. Rhea 18782, 18781; KEGG R00233; MetaNetX MNXR101412.
- H+ + malonyl-CoA → acetyl-CoA + CO2 in the peroxisome. MAR04107 (EC 4.1.1.9), encoded by MLYCD. PMID 101148, 10455107, 15003260, 4180063, 4731972, 5578610, 9869665. Rhea 18782, 18781; KEGG R00233; MetaNetX MNXR101412.
- ATP + H+ + propanoate → PPi + propinol adenylate in the cytosol. MAR04459 (EC 6.2.1.1, 6.2.1.17), encoded by ACSS3 or ACSS2 or ACSS1. PMID 10843999, 1924964, 2009071, 2884217, 7341659. KEGG R01354; MetaNetX MNXR105322, MNXR106947. Closed in the default model.
- acetoacetate + H+ → acetone + CO2 in the mitochondria. MAR04464 (EC 4.1.1.4), no gene assigned. PMID 4076528, 4624981, 963888. Rhea 19730, 19729; KEGG R01366; MetaNetX MNXR95442.
- 3-hydroxypropionyl-CoA + H2O → CoA + H+ + hydracrylate in the mitochondria. MAR04741 (EC 3.1.2.4), encoded by HIBCH. PMID 10989434, 8188708, 8824301. KEGG R03158; MetaNetX MNXR94900.
- hydracrylate + NAD+ → 3-oxopropanoate + H+ + NADH in the mitochondria. MAR04497 (EC 1.1.1.59), encoded by DHCR24. PMID 13672942. KEGG R01608; MetaNetX MNXR94902.
- 3-oxopropanoate + CoA + NAD+ → acetyl-CoA + CO2 + NADH in the mitochondria. MAR04282 (EC 1.2.1.18, 1.2.1.27), encoded by ALDH6A1. PMID 10989432, 1527093, 2768248, 4285894. Rhea 22993, 22992; KEGG R00705; MetaNetX MNXR101665.
- 2 H+ + malonyl-CoA + NADPH → H2O + NADP+ + 3-oxopropionyl-CoA in the mitochondria. MAR09803, no gene assigned. KEGG R00744; MetaNetX MNXR102146. Closed in the default model.
- 3-hydroxypropionyl-CoA + NADP+ → H+ + NADPH + 3-oxopropionyl-CoA in the mitochondria. MAR09804 (EC 1.1.1.-), encoded by HSD17B14 or HSD3B7 or DHRS2 or HTATIP2 or RDH10 or MDH1B or RDH12 or CBR4 or CTBP1 or RDH13 or BDH2 or HSD11B1L or SDR9C7 or SDR16C5 or HSD11B2 or SDR42E2 or SDR42E1 or WWOX or AKR1C1 or ADH5 or AKR1B10 or HSD17B11 or AKR1C4 or HSD17B8 or AKR1B15 or RDH14. KEGG R04919; MetaNetX MNXR100685. Closed in the default model.
- ATP + CoA + propanoate → ADP + Pi + propanoyl-CoA in the cytosol. Acetate Coenzyme A Ligase (ADP-Forming) (EC 6.2.1.13), encoded by ACSS2. PMID 10843999. Rhea 29844, 29843; MetaNetX MNXR95221.
- H+ + NADH + 2-Methyl-3-Oxo-Valerate ⇌ NAD+ + 2-Methyl-3-Hydroxy-Valerate in the cytosol. Formation of 2-Methyl-3-Hydroxy-Valerate, no gene assigned.

Genes: ACSS3, ACSS2, ACSS1, ACAD10, ACADM, ACADS, ACAD8, ACAD9, ACADSB, ACAD11, BCKDHB, DLD, DBT, BCKDHA, MLYCD, ALDH6A1, DHCR24, HIBCH, HSD17B14, HSD3B7, DHRS2, HTATIP2, RDH10, MDH1B, RDH12, CBR4, CTBP1, RDH13, BDH2, HSD11B1L, SDR9C7, SDR16C5, HSD11B2, SDR42E2, SDR42E1, WWOX, AKR1C1, ADH5, AKR1B10, HSD17B11, AKR1C4, HSD17B8, AKR1B15, RDH14, ACAT1